ubiquinol-8 biosynthesis (prokaryotic) in an organism or community that the file does not name
Subsystem of output_orthofinder_from_IAI1 (PaulineGHG/aucomana), a genome-scale metabolic model of an organism or community that the file does not name. It holds 6 reactions and 7 genes.

1. 3-octaprenyl-4-hydroxybenzoate carboxy-lyase
   H+ + 4-hydroxy-3-octaprenylbenzoate => 2-octaprenylphenol + CO2  (cytosol)
   Genes: (CP000802_1_2451) or (CP000802_1_4065)

2. putative oxidoreductase with FAD/NAD(P)-binding domain
   2-octaprenylphenol + dioxygen + NADPH + H+ => 3-(all-trans-octaprenyl)benzene-1,2-diol + H2O + NADP+  (cytosol)
   Genes: (CP000802_1_4059) or (CP000802_1_3060)

3. 2-octaprenyl-6-hydroxyphenyl methylase
   S-adenosyl-L-methionine + 3-(all-trans-octaprenyl)benzene-1,2-diol => H+ + 2-methoxy-6-(all-trans-octaprenyl)phenol + S-adenosyl-L-homocysteine  (cytosol)
   Genes: CP000802_1_2158

4. 2-octaprenyl-6-methoxyphenol hydroxylase, FAD/NAD(P)-binding
   2-methoxy-6-(all-trans-octaprenyl)phenol + dioxygen + NADPH + H+ => 2-methoxy-6-all trans-octaprenyl-1,4-benzoquinol + H2O + NADP+  (cytosol)
   Genes: CP000802_1_3061

5. 2-octaprenyl-3-methyl-6-methoxy-1,4-benzoquinol oxygenase
   6-methoxy-3-methyl-2-all-trans-octaprenyl-1,4-benzoquinol + dioxygen + a reduced unknown two electron carrier => 3-demethylubiquinol-8 + H2O + an oxidized unknown electron carrier  (cytosol)
   Genes: CP000802_1_0708

6. bifunctional 3-demethylubiquinone-9 3-methyltransferase and 2-octaprenyl-6-hydroxy phenol methylase
   S-adenosyl-L-methionine + 3-demethylubiquinol-8 => H+ + ubiquinol-8 + S-adenosyl-L-homocysteine  (cytosol)
   Genes: CP000802_1_2158